SRR9220324.asm1 (Gibbons-Lab/2021_microbiome_course_data): Alternate Carbon Metabolism
Organism: an organism or community that the file does not name
107 reactions and 71 genes.
The model file names no subsystems; reactions are grouped by the subsystem or pathway that their identifiers have in BiGG, VMH, KEGG or MetaCyc, so a group may be only a fragment of its pathway.

1. S-Propane-1,2-diol facilitated transport
   (S)-Propane-1,2-diol [extracellular space] <=> (S)-Propane-1,2-diol [cytosol]
   Genes: k141_174_37

2. Lacaldehyde reductase (S-propane-1,2-diol forming), EC 1.1.1.77
   H+ + L-Lactaldehyde + NADH <=> (S)-Propane-1,2-diol + NAD+  (cytosol)
   Genes: k141_240_50 or k141_240_58 or k141_263_144 or k141_285_3

3. 2-dehydro-3-deoxy-D-arabinonate Aldolase
   2-dehydro-3-deoxy-D-arabinonate <=> Glycolaldehyde + Pyruvate  (cytosol)
   Genes: k141_53_6

4. 2-dehydro-D-gluconate reductase (NADH)
   2-Dehydro-D-gluconate + H+ + NADH => D-Gluconate + NAD+  (cytosol)
   Genes: k141_245_25

5. Gluconokinase, EC 2.7.1.12
   ATP + D-Gluconate => 6-Phospho-D-gluconate + ADP + H+  (cytosol)
   Genes: k141_174_95 or k141_245_257

6. Phosphogluconate phosphatase
   6-Phospho-D-gluconate + H2O => D-Gluconate + Phosphate  (cytosol)
   Genes: k141_75_12

7. 2-dehydro-D-gluconate reductase (NADPH), EC 1.1.1.215
   2-Dehydro-D-gluconate + H+ + NADPH => D-Gluconate + NADP+  (cytosol)
   Genes: k141_245_25

8. Alpha-amylase (periplasm)
   1,4-alpha-D-glucan => Maltohexaose  (periplasm)
   Genes: k141_245_98

9. Arbutin 6-phosphate glucohydrolase, EC 3.2.1.86
   Arbutin 6-phosphate + H2O => D-Glucose 6-phosphate + Hydroquinone  (cytosol)
   Genes: k141_243_9 or k141_245_109

10. Phosphoglucomutase, EC 5.4.2.2, 5.4.2.5, 5.4.2.8
   D-Glucose 1-phosphate <=> D-Glucose 6-phosphate  (cytosol)
   Genes: k141_245_425 or k141_53_3 or k141_75_12

11. N-acetylmuramate 6-phosphate hydrolase, EC 4.2.1.126
   N-acetylmuramate 6-phosphate + H2O => N-Acetyl-D-glucosamine 6-phosphate + D-Lactate  (cytosol)

12. N-acetylglucosamine-6-phosphate deacetylase, EC 3.5.1.25
   N-Acetyl-D-glucosamine 6-phosphate + H2O => Acetate + D-Glucosamine 6-phosphate  (cytosol)
   Genes: k141_26_22

13. Glucosamine-6-phosphate deaminase, EC 3.5.99.6
   D-Glucosamine 6-phosphate + H2O => D-Fructose 6-phosphate + Ammonium  (cytosol)
   Genes: k141_26_23

14. D-fructose 6-phosphate phosphatase
   D-Fructose 6-phosphate + H2O => D-Fructose + Phosphate  (cytosol)
   Genes: k141_263_260 or k141_88_225

15. Hexokinase (D-fructose:ATP), EC 2.7.1.1, 2.7.1.4
   ATP + D-Fructose => ADP + D-Fructose 6-phosphate + H+  (cytosol)
   Genes: k141_174_30 or k141_26_25 or k141_75_23

16. Mannitol-1-phosphate 5-dehydrogenase, EC 1.1.1.17
   D-Mannitol 1-phosphate + NAD+ <=> D-Fructose 6-phosphate + H+ + NADH  (cytosol)

17. Mannose-6-phosphate isomerase, EC 5.3.1.8
   D-Mannose 6-phosphate <=> D-Fructose 6-phosphate  (cytosol)
   Genes: k141_263_42 or k141_263_85

18. Sorbitol-6-phosphate dehydrogenase, EC 1.1.1.140
   NAD+ + D-Sorbitol 6-phosphate <=> D-Fructose 6-phosphate + H+ + NADH  (cytosol)

19. Xylose isomerase, EC 5.3.1.5
   D-Glucose <=> D-Fructose  (cytosol)
   Genes: k141_285_24

20. N-acetylmannosamine 6-phosphate epimerase, EC 5.1.3.9
   N-Acetyl-D-mannosamine 6-phosphate <=> N-Acetyl-D-glucosamine 6-phosphate  (cytosol)

21. Adenosine hydrolase, EC 3.2.2.1, 3.2.2.7, 3.2.2.8
   Adenosine + H2O => Adenine + D-Ribose  (cytosol)
   Genes: k141_240_59

22. Ribokinase, EC 2.7.1.15
   ATP + D-Ribose => ADP + H+ + Alpha-D-Ribose 5-phosphate  (cytosol)
   Genes: k141_174_30

23. Phosphopentomutase, EC 5.4.2.2, 5.4.2.7
   Alpha-D-Ribose 1-phosphate <=> Alpha-D-Ribose 5-phosphate  (cytosol)
   Genes: k141_245_425 or k141_53_3

24. Ribose 5-phosphate phosphatase
   H2O + Alpha-D-Ribose 5-phosphate => Phosphate + D-Ribose  (cytosol)
   Genes: k141_263_260 or k141_88_225

25. Alcohol dehydrogenase (methanol), EC 1.1.1.244
   Methanol + NAD+ <=> Formaldehyde + H+ + NADH  (cytosol)
   Genes: k141_240_50 or k141_263_144 or k141_285_3

26. Alcohol dehydrogenase (glycerol), EC 1.1.1.21, 1.1.1.72
   D-Glyceraldehyde + H+ + NADH <=> Glycerol + NAD+  (cytosol)
   Genes: k141_240_58 or k141_245_379 or k141_263_144 or k141_285_3

27. Alcohol dehydrogenase (butanol), EC 1.1.1.-
   Butanol + NAD+ <=> Butanal + H+ + NADH  (cytosol)
   Genes: k141_245_379 or k141_285_3

28. Aldehyde dehydrogenase (butanal, NAD)
   Butanal + H2O + NAD+ => Butyrate (n-C4:0) + 2 H+ + NADH  (cytosol)

29. Aldehyde dehydrogenase (phenylacetaldehyde, NAD), EC 1.2.1.39, 1.2.1.5
   H2O + NAD+ + Phenylacetaldehyde <=> 2 H+ + NADH + Phenylacetic acid  (cytosol)

30. Allantoate amidohydrolase, EC 3.5.3.9
   Allantoate + 2 H2O + 2 H+ => CO2 + 2 Ammonium + (-)-Ureidoglycolate  (cytosol)

31. N-acetyl-D-mannosamine kinase, EC 2.7.1.60
   N-Acetyl-D-mannosamine + ATP => N-Acetyl-D-mannosamine 6-phosphate + ADP + H+  (cytosol)
   Genes: k141_263_300 or k141_285_34 or k141_75_23

32. L-arabinose isomerase, EC 5.3.1.4, 5.3.1.5
   L-Arabinose <=> L-Ribulose  (cytosol)
   Genes: k141_174_97

33. L-ribulokinase (L-ribulose), EC 2.7.1.16
   ATP + L-Ribulose => ADP + H+ + L-Ribulose 5-phosphate  (cytosol)
   Genes: k141_174_95

34. L-ribulose-phosphate 4-epimerase, EC 5.1.3.4
   L-Ribulose 5-phosphate <=> D-Xylulose 5-phosphate  (cytosol)
   Genes: k141_174_96 or k141_263_221

35. L-ascorbate 6-phosphate lactonase, EC 3.1.1.-
   L-ascorbate-6-phosphate + H2O => 3-keto-L-gulonate-6-phosphate + H+  (cytosol)

36. 3-keto-L-gulonate 6-phosphate decarboxylase, EC 4.1.1.85
   3-keto-L-gulonate-6-phosphate + H+ => CO2 + L-Xylulose 5-phosphate  (cytosol)

37. L-xylulose 5-phosphate 3-epimerase, EC 5.-.-.-, 5.1.3.22
   L-Xylulose 5-phosphate => L-Ribulose 5-phosphate  (cytosol)

38. 6-phospho-beta-glucosidase
   6-Phospho-beta-D-glucosyl-(1,4)-D-glucose + H2O => D-Glucose 6-phosphate + D-Glucose  (cytosol)
   Genes: k141_243_9 or k141_245_109

39. Cytidine hydrolase, EC 3.2.2.3, 3.2.2.8
   Cytidine + H2O => Cytosine + D-Ribose  (cytosol)
   Genes: k141_240_59

40. Diacetylchitobiose-6-phosphate hydrolase
   Diacetylchitobiose-6-phosphate + H2O => N-Acetyl-D-glucosamine 6-phosphate + N-Acetyl-D-glucosamine  (cytosol)

41. 2-dehydro-3-deoxygluconokinase, EC 2.7.1.178, 2.7.1.45
   2-Dehydro-3-deoxy-D-gluconate + ATP => 2-Dehydro-3-deoxy-D-gluconate 6-phosphate + ADP + H+  (cytosol)
   Genes: k141_88_134

42. 2,5-diketo-D-gluconate reductase
   2,5-diketo-D-gluconate + H+ + NADPH => 2-Dehydro-L-gulonate + NADP+  (cytosol)
   Genes: k141_219_33 or k141_245_284

43. 2-Dehydro-L-gulonate reductase to gluconate (NADH)
   2-Dehydro-L-gulonate + H+ + NADH => D-Gluconate + NAD+  (cytosol)
   Genes: k141_245_25

44. 2-Dehydro-L-gulonate reductase to gluconate (NADPH)
   2-Dehydro-L-gulonate + H+ + NADPH => D-Gluconate + NADP+  (cytosol)
   Genes: k141_245_25

45. 2-dehydro-L-gulonate reductase (NADH)
   2-Dehydro-L-gulonate + H+ + NADH => L-Idonate + NAD+  (cytosol)
   Genes: k141_245_25

46. L-idonate 5-dehydrogenase, EC 1.1.1.264, 1.1.1.366
   5-Dehydro-D-gluconate + H+ + NADH <=> L-Idonate + NAD+  (cytosol)

47. 2-dehydro-L-gulonate reductase (NADPH)
   2-Dehydro-L-gulonate + H+ + NADPH => L-Idonate + NADP+  (cytosol)
   Genes: k141_245_25

48. 2,5-diketo-D-gluconate reductase (NADH)
   2,5-diketo-D-gluconate + H+ + NADH => 5-Dehydro-D-gluconate + NAD+  (cytosol)
   Genes: k141_245_25

49. 2,5-diketo-D-gluconate reductase (NADPH), EC 1.1.1.215
   2,5-diketo-D-gluconate + H+ + NADPH => 5-Dehydro-D-gluconate + NADP+  (cytosol)
   Genes: k141_245_25

50. Deoxyribokinase, EC 2.7.1.15
   ATP + Deoxyribose => 2-Deoxy-D-ribose 5-phosphate + ADP + H+  (cytosol)
   Genes: k141_174_30

51. Deoxyribose-phosphate aldolase, EC 4.1.2.4
   2-Deoxy-D-ribose 5-phosphate => Acetaldehyde + Glyceraldehyde 3-phosphate  (cytosol)

52. Phosphopentomutase 2 (deoxyribose), EC 5.4.2.7
   2-Deoxy-D-ribose 1-phosphate <=> 2-Deoxy-D-ribose 5-phosphate  (cytosol)

53. D-fructose 1-phosphate phosphatase
   D-Fructose 1-phosphate + H2O => D-Fructose + Phosphate  (cytosol)
   Genes: k141_263_260 or k141_88_225

54. L-fuculose 1-phosphate aldolase, EC 4.1.2.17
   L-Fuculose 1-phosphate <=> Dihydroxyacetone phosphate + L-Lactaldehyde  (cytosol)
   Genes: k141_174_96

55. Alkaline phosphatase, EC 3.1.3.1, 3.1.3.2
   Dihydroxyacetone phosphate + H2O => Dihydroxyacetone + Phosphate  (cytosol)
   Genes: k141_75_6

56. Dihydroxyacetone phosphotransferase, EC 2.7.1.121
   Dihydroxyacetone + Phosphoenolpyruvate => Dihydroxyacetone phosphate + Pyruvate  (cytosol)
   Genes: k141_245_227

57. Glycerol-3-phosphate dehydrogenase (NADP), EC 1.1.1.94
   Glycerol 3-phosphate + NADP+ <=> Dihydroxyacetone phosphate + H+ + NADPH  (cytosol)
   Genes: k141_245_245

58. Lacaldehyde reductase (S-propane-1,2-diol forming)
   H+ + L-Lactaldehyde + NADPH => (S)-Propane-1,2-diol + NADP+  (cytosol)
   Genes: k141_263_144

59. Beta-fructofuranosidase, EC 3.2.1.26
   H2O + Sucrose 6-phosphate => D-Fructose + D-Glucose 6-phosphate  (cytosol)
   Genes: k141_88_67

60. Glycerol 2-phosphate phosphatase (periplasmic), EC 3.1.3.19
   Glycerol 2-phosphate + H2O => Glycerol + Phosphate  (periplasm)
   Genes: k141_75_6

61. A-galactosidase (melibiose), EC 3.2.1.22
   H2O + Melibiose => D-Galactose + D-Glucose  (cytosol)
   Genes: k141_178_9 or k141_189_14 or k141_219_10

62. Galactokinase, EC 2.7.1.6
   ATP + D-Galactose <=> ADP + Alpha-D-Galactose 1-phosphate + H+  (cytosol)
   Genes: k141_180_22

63. UDPglucose--hexose-1-phosphate uridylyltransferase, EC 2.7.7.12
   Alpha-D-Galactose 1-phosphate + UDPglucose <=> D-Glucose 1-phosphate + UDPgalactose  (cytosol)
   Genes: k141_180_21

64. Maltodextrin phosphorylase (maltopentaose), EC 2.4.1.1
   Maltopentaose + Phosphate <=> D-Glucose 1-phosphate + Maltotetraose  (cytosol)
   Genes: k141_245_53

65. Maltodextrin phosphorylase (maltohexaose), EC 2.4.1.1
   Maltohexaose + Phosphate <=> D-Glucose 1-phosphate + Maltopentaose  (cytosol)
   Genes: k141_245_53

66. Maltodextrin phosphorylase (maltoheptaose), EC 2.4.1.1
   Maltoheptaose + Phosphate <=> D-Glucose 1-phosphate + Maltohexaose  (cytosol)
   Genes: k141_245_53

67. Amylomaltase (maltohexaose), EC 2.4.1.25
   Maltose + Maltohexaose => D-Glucose + Maltoheptaose  (cytosol)
   Genes: k141_189_13 or k141_245_368

68. Maltodextrin glucosidase (maltoheptaose), EC 3.2.1.20
   H2O + Maltoheptaose => D-Glucose + Maltohexaose  (cytosol)
   Genes: k141_189_14 or k141_189_6 or k141_219_10

69. Maltodextrin glucosidase (maltohexaose), EC 3.2.1.20
   H2O + Maltohexaose => D-Glucose + Maltopentaose  (cytosol)
   Genes: k141_189_14 or k141_189_6 or k141_219_10

70. Amylomaltase (maltopentaose), EC 2.4.1.25
   Maltose + Maltopentaose => D-Glucose + Maltohexaose  (cytosol)
   Genes: k141_189_13 or k141_245_368

71. Maltodextrin glucosidase (maltopentaose), EC 3.2.1.20, 3.2.1.74
   H2O + Maltopentaose => D-Glucose + Maltotetraose  (cytosol)
   Genes: k141_189_14 or k141_189_6 or k141_219_10

72. Amylomaltase (maltotetraose), EC 2.4.1.25
   Maltose + Maltotetraose => D-Glucose + Maltopentaose  (cytosol)
   Genes: k141_189_13 or k141_245_368

73. Maltodextrin glucosidase (maltotetraose)
   H2O + Maltotetraose => D-Glucose + Maltotriose  (cytosol)
   Genes: k141_178_14 or k141_189_14 or k141_189_6 or k141_219_10

74. Amylomaltase (maltotriose), EC 2.4.1.25
   Maltose + Maltotriose => D-Glucose + Maltotetraose  (cytosol)
   Genes: k141_189_13 or k141_245_368

75. Maltodextrin glucosidase (maltotriose), EC 3.2.1.20
   H2O + Maltotriose => D-Glucose + Maltose  (cytosol)
   Genes: k141_178_14 or k141_189_14 or k141_189_6 or k141_219_10 or k141_243_10

76. Maltose trehalose isomerase, EC 5.4.99.16
   Trehalose <=> Maltose  (cytosol)
   Genes: k141_189_14 or k141_189_6 or k141_245_98

77. UDPglucose 4-epimerase, EC 5.1.3.2
   UDPglucose <=> UDPgalactose  (cytosol)
   Genes: k141_174_12 or k141_245_460

78. Galactitol-1-phosphate dehydrogenase, EC 1.1.1.251
   Galactitol 1-phosphate + NAD+ <=> H+ + NADH + D-Tagatose 6-phosphate  (cytosol)
   Genes: k141_263_144

79. Hydroxypyruvate isomerase, EC 5.3.1.22
   Hydroxypyruvate <=> 2-Hydroxy-3-oxopropanoate  (cytosol)

80. Hydroxypyruvate reductase (NADH), EC 1.1.1.26, 1.1.1.29, 1.1.1.81
   H+ + Hydroxypyruvate + NADH => (R)-Glycerate + NAD+  (cytosol)
   Genes: k141_245_25 or k141_245_365 or k141_88_113 or k141_88_118

81. Hydroxypyruvate reductase (NADPH), EC 1.1.1.79, 1.1.1.81
   H+ + Hydroxypyruvate + NADPH => (R)-Glycerate + NADP+  (cytosol)
   Genes: k141_245_25 or k141_88_118

82. Myo-Inositol:oxygen oxidoreductase, EC 1.13.99.1
   Myo-Inositol + O2 <=> D-Glucuronate + H2O + H+  (cytosol)

83. B-galactosidase, EC 3.2.1.108, 3.2.1.23
   H2O + Lactose => D-Galactose + D-Glucose  (cytosol)
   Genes: k141_240_2 or k141_75_21 or k141_88_10 or k141_88_26

84. B-galactosidase, EC 3.2.1.108, 3.2.1.23
   H2O + Lactose => D-Galactose + D-Glucose  (periplasm)
   Genes: k141_88_17

85. Malate decarboxylating oxidoreductase (decarboxylating), EC 1.1.1.83
   D-Malate + NAD+ => CO2 + NADH + Pyruvate  (cytosol)
   Genes: k141_180_13

86. 3-Methylbutanoyl-CoA:(acceptor) 2,3-oxidoreductase, EC 1.3.8.4, 1.3.8.7, 1.3.99.10
   FAD + Isovaleryl-CoA <=> 3-Methylbut-2-enoyl-CoA + FADH2  (cytosol)

87. 2-methylcitrate dehydratase, EC 4.2.1.79
   2-Methylcitrate => Cis-2-Methylaconitate + H2O  (cytosol)

88. 2-methylisocitrate dehydratase, EC 4.2.1.99
   Cis-2-Methylaconitate + H2O <=> Methylisocitrate  (cytosol)
   Genes: k141_88_175

89. Methylmalonyl-CoA decarboxylase, EC 4.1.1.41, 4.1.1.9
   H+ + (S)-Methylmalonyl-CoA => CO2 + Propanoyl-CoA  (cytosol)
   Genes: k141_245_315

90. Phosphate acetyltransferase, EC 2.3.1.222, 2.3.1.8
   Phosphate + Propanoyl-CoA => CoA + Propanoyl phosphate  (cytosol)
   Genes: k141_263_12

91. Propionate kinase, EC 2.7.2.15
   ADP + Propanoyl phosphate <=> ATP + Propionate (n-C3:0)  (cytosol)
   Genes: k141_263_13

92. 2-Oxobutanoate formate lyase, EC 2.3.1.54
   2-Oxobutanoate + CoA => Formate + Propanoyl-CoA  (cytosol)
   Genes: k141_88_234 or (k141_88_234 and k141_88_235)

93. Formyl-CoA Transferase, EC 2.8.3.16
   Formyl-CoA(4-) + Oxalate <=> Formate + Oxalyl-CoA  (cytosol)
   Genes: k141_174_71

94. Oxalyl-CoA decarboxylase, EC 4.1.1.8
   H+ + Oxalyl-CoA => CO2 + Formyl-CoA(4-)  (cytosol)
   Genes: k141_174_69

95. Phosphoglycolate phosphatase, EC 3.1.3.18
   2-Phosphoglycolate + H2O => Glycolate + Phosphate  (cytosol)
   Genes: k141_263_260 or k141_75_12

96. Phosphomannomutase, EC 5.4.2.8
   D-Mannose 1-phosphate <=> D-Mannose 6-phosphate  (cytosol)
   Genes: k141_174_14 or k141_245_425 or k141_53_3

97. Mannose 6-phosphate phosphatase
   H2O + D-Mannose 6-phosphate => D-Mannose + Phosphate  (cytosol)
   Genes: k141_88_225

98. Hexokinase (D-mannose:ATP), EC 2.7.1.1, 2.7.1.7
   ATP + D-Mannose => ADP + H+ + D-Mannose 6-phosphate  (cytosol)
   Genes: k141_26_25

99. Propane-1,2-diol:NADP+ 1-oxidoreductase, EC 1.1.1
   H+ + D-Lactaldehyde + NADPH => (R)-Propane-1,2-diol + NADP+  (cytosol)
   Genes: k141_219_33 or k141_263_144

100. Ribose 5-phosphate phosphatase
   H2O + Alpha-D-Ribose 5-phosphate => Phosphate + D-Ribose  (periplasm)
   Genes: k141_75_6

101. Ribulose-5-Phosphate Phosphatase
   H2O + D-Ribulose 5-phosphate => Phosphate + D-Ribulose  (cytosol)
   Genes: k141_263_260

102. Sucrose hydrolyzing enzyme, EC 2.4.1.10, 2.4.1.4, 2.4.1.9, 3.2.1.10, 3.2.1.20, 3.2.1.26, 3.2.1.48
   H2O + Sucrose => D-Fructose + D-Glucose  (cytosol)
   Genes: k141_189_6 or k141_88_67

103. Taurine dioxygenase, EC 1.14.11.17
   2-Oxoglutarate + O2 + Taurine => Aminoacetaldehyde + CO2 + H+ + Sulfite + Succinate  (cytosol)

104. Trehalose-6-phosphate hydrolase, EC 3.2.1.122, 3.2.1.93
   H2O + Alpha,alpha'-Trehalose 6-phosphate => D-Glucose 6-phosphate + D-Glucose  (cytosol)
   Genes: k141_189_6

105. Uridine hydrolase, EC 3.2.2.3
   H2O + Uridine => D-Ribose + Uracil  (cytosol)
   Genes: k141_240_59

106. Xylose isomerase, EC 5.3.1.5
   D-Xylose <=> D-Xylulose  (cytosol)
   Genes: k141_285_24

107. Xylulokinase, EC 2.7.1.17
   ATP + D-Xylulose => ADP + H+ + D-Xylulose 5-phosphate  (cytosol)
   Genes: k141_174_95 or k141_285_33